Arginine degradation in Homo sapiens
Subsystem of S1SBMLmodel (csiharath/Mitocore_Calpainopathy), a genome-scale metabolic model of Homo sapiens. It holds 5 reactions and 8 genes.

1. ARGDCm L-Arginine --> Agmatine + CO2, EC 4.1.1.19
   H + L-Arginine -> CO2 + Agmatine  (mitochondrion)
   Genes: AZIN2

2. AGMTm Agmatine + H2O --> Putrescine + Urea, EC 3.5.3.11
   H2O + Agmatine <-> Putrescine + Urea  (mitochondrion)
   Genes: AGMAT

3. PTRCAT1m MitoCore Acetyl-CoA + Putrescine --> CoA + N-Acetylputrescine, EC 2.3.1.57
   Acetyl-CoA + Putrescine -> H + CoA + N-Acetylputrescine  (mitochondrion)
   Genes: SAT2

4. APRTO2m MitoCore N-Acetylputrescine + H2O + Oxygen --> N4-Acetylaminobutanal + Ammonia + Hydrogen peroxide, EC 1.4.3.4
   H2O + Oxygen + N-Acetylputrescine -> Hydrogen peroxide + Ammonia + N4-Acetylaminobutanal  (mitochondrion)
   Genes: MAOB

5. NABTNOm N4-Acetylaminobutanal + NAD+ + H2O --> 4-Acetamidobutanoate + NADH + H+, EC 1.2.1.3
   H2O + NAD + N4-Acetylaminobutanal -> 2 H + NADH + 4-Acetamidobutanoate  (mitochondrion)
   Genes: ALDH1B1 or ALDH3A2 or ALDH7A1 or ALDH9A1

Genes: AZIN2, AGMAT, SAT2, MAOB, ALDH1B1, ALDH3A2, ALDH7A1, ALDH9A1